Tricarboxylic acid cycle and glyoxylate/dicarboxylate metabolism in an organism or community that the file does not name
Subsystem of workspaceFinalTests12thSep (franciscozorrilla/Chalmers-iGEM2018), a genome-scale metabolic model of an organism or community that the file does not name. It holds 33 reactions and 55 genes.

- oxalosuccinate -> AKG + CO2 in the system. HMR_4111 (EC 1.1.1.42), encoded by IDH1 or IDH2.
- AKG + thiamin-PP -> 3-carboxy-1-hydroxypropyl-ThPP + CO2 in the system. HMR_4209 (EC 1.2.4.2), encoded by OGDH or DHTKD1 or OGDHL.
- 3-carboxy-1-hydroxypropyl-ThPP + lipoamide -> S-succinyldihydrolipoamide + thiamin-PP in the system. HMR_6413 (EC 1.2.4.2), encoded by OGDH or DHTKD1 or OGDHL.
- CoA + S-succinyldihydrolipoamide <-> dihydrolipoamide + succinyl-CoA in the system. HMR_6414 (EC 2.3.1.61), encoded by DLSTP1 or DLST.
- acetoacetate + succinyl-CoA -> acetoacetyl-CoA + succinate in the system. HMR_3787 (EC 2.8.3.5), encoded by OXCT1 or OXCT2.
- CoA + GTP + succinate <-> GDP + Pi + succinyl-CoA in the system. HMR_4147 (EC 6.2.1.4), encoded by KANK1 or SUCLA2 or SUCLG1 or SUCLG2.
- ADP + Pi + succinyl-CoA <-> ATP + CoA + succinate in the system. HMR_4152 (EC 6.2.1.5), encoded by SUCLA2 or SUCLG1 or SUCLG2.
- fumarate + ubiquinol <-> succinate + ubiquinone in the system. HMR_4652 (EC 1.3.5.1), encoded by SDHA or SDHB or SDHC or SDHD or LOC642502.
- FADH2 + fumarate <-> FAD + succinate in the system. HMR_8743 (EC 1.3.5.1), encoded by SDHA or SDHB or SDHC or SDHD or LOC642502.
- AKG + CoA + NAD+ -> CO2 + H+ + NADH + succinyl-CoA in the system. HMR_5297 (EC 1.2.4.2), encoded by DLSTP1 or DLD or OGDH or PDHX or DLST or DHTKD1 or OGDHL.
- AKG + lipoamide -> CO2 + S-succinyldihydrolipoamide in the system. HMR_6411 (EC 1.2.4.2), encoded by OGDH or DHTKD1 or OGDHL.
- fumarate + H2O <-> malate in the system. HMR_4408 (EC 4.2.1.2), encoded by FH.
- H+ + NADH + OAA <-> malate + NAD+ in the system. HMR_4139 (EC 1.1.1.37), encoded by MDH1 or MDH1B or MDH2.
- cis-aconitate + H2O <-> citrate in the system. HMR_4458 (EC 4.2.1.3), encoded by ACO2 or ACO1.
- citrate + CoA <-> acetyl-CoA + H2O + OAA in the system. HMR_4145 (EC 2.3.3.1, 2.3.3.3), encoded by CS.
- ATP + citrate + CoA -> acetyl-CoA + ADP + OAA + Pi in the system. HMR_4149 (EC 2.3.3.8), encoded by ACLY.
- citrate <-> isocitrate in the system. HMR_4454 (EC 4.2.1.3), encoded by ACO1 or IREB2 or ACO2 or ACO1.
- isocitrate + NADP+ -> AKG + CO2 + H+ + NADPH in the system. HMR_0710 (EC 1.1.1.42), encoded by IDH1 or IDH2.
- isocitrate + NAD+ -> AKG + CO2 + H+ + NADH in the system. HMR_3957 (EC 1.1.1.41), encoded by IDH3G or IDH3B or IDH3A.
- H+ + NADPH + oxalosuccinate <-> isocitrate + NADP+ in the system. HMR_4585 (EC 1.1.1.42), encoded by IDH1 or IDH2.
- H+ + NADH + oxalosuccinate <-> isocitrate + NAD+ in the system. HMR_4588 (EC 1.1.1.42), encoded by IDH1 or IDH2.
- cis-aconitate + H2O <-> isocitrate in the system. HMR_4589 (EC 4.2.1.3), encoded by ACO2 or ACO1.
- citrate -> acetate + OAA in the system. HMR_5294 (EC 4.1.-.-), encoded by CLYBL.
- H+ + hydroxypyruvate + NADPH -> glycerate + NADP+ in the system. HMR_4465 (EC 1.1.1.79, 1.1.1.81), encoded by GRHPR.
- ATP + glycerate -> 2-phospho-D-glycerate + ADP in the system. HMR_8781, no gene assigned.
- glyoxalate + H2O + O2 -> H2O2 + oxalate in the system. HMR_7704 (EC 1.1.3.15), encoded by HAO1 or HAO2.
- ATP + D-xylulose -> ADP + D-xylulose-1-phosphate in the system. HMR_8772 (EC 2.7.1.3), encoded by KHK.
- D-xylulose-1-phosphate <-> DHAP + glycolaldehyde in the system. HMR_8773 (EC 4.1.2.13), encoded by ALDOC or ALDOB or ALDOA.
- glycolaldehyde + H2O + NAD+ -> glycolate + H+ + NADH in the system. HMR_8775 (EC 1.2.1.3, 1.2.1.4, 1.2.1.5), encoded by ALDH3A2 or ALDH2 or ALDH1B1 or ALDH9A1 or ALDH7A1 or ALDH3B1 or ALDH3A2 or ALDH3A1 or ALDH3B2 or ALDH9A1 or ALDH7A1 or ALDH1A3.
- hydroxypyruvate -> CO2 + glycolaldehyde in the system. HMR_8774, no gene assigned.
- glyoxalate + H+ + NADPH -> glycolate + NADP+ in the system. HMR_8779, no gene assigned.
- glyoxalate + H2O + NAD+ -> H+ + NADH + oxalate in the system. HMR_8780 (EC 1.1.1.27), encoded by LDHB or UEVLD or LDHC or LDHAL6A or LDHD or LDHAL6B.
- H+ + hydroxypyruvate + NADH -> glycerate + NAD+ in the system. HMR_8782 (EC 1.1.1.79, 1.1.1.81), encoded by GRHPR.